Organism: Escherichia coli W
Category: Metabolite Pathway / Metabolic
Propagated by homology from PW001037

Description:
Phospholipids are membrane components in E. coli. The major phospholipids of E. coli are phosphatidylethanolamine, phosphatidylglycerol, and cardiolipin. All phospholipids contain sn-glycerol-3-phosphate esterified with fatty acids at the sn-1 and sn-2 positions. The reaction starts from a glycerone phosphate (dihydroxyacetone phosphate) produced in glycolysis. The glycerone phosphate is transformed into an sn-glycerol 3-phosphate (glycerol 3 phosphate) by NADPH-driven glycerol-3-phosphate dehydrogenase. sn-Glycerol 3-phosphate is transformed to a 1-acyl-sn-glycerol 3-phosphate (lysophosphatidic acid). This can be achieved by an sn-glycerol-3-phosphate acyltransferase that interacts either with a long-chain acyl-CoA or with an acyl-[acp]. The 1-acyl-sn-glycerol 3-phosphate is transformed into a 1,2-diacyl-sn-glycerol 3-phosphate (phosphatidic acid) through a 1-acylglycerol-3-phosphate O-acyltransferase. This compound is then converted into a CPD-diacylglycerol through a CTP phosphatidate cytididyltransferase. CPD-diacylglycerol can be transformed either into an L-1-phosphatidylserine or an L-1-phosphatidylglycerol-phosphate through a phosphatidylserine synthase or a phosphatidylglycerophosphate synthase, respectively. The L-1-phosphatidylserine transforms into L-1-phosphatidylethanolamine through a phosphatidylserine decarboxylase. On the other hand, L-1-phosphatidylglycerol-phosphate gets transformed into an L-1-phosphatidyl-glycerol through a phosphatidylglycerophosphatase. These 2 products combine to produce a cardiolipin and an ethanolamine. The L-1 phosphatidyl-glycerol can also interact with cardiolipin synthase resulting in a glycerol and a cardiolipin.

References:
PMID 8041620, PMID 9278503, PMID 16738553, PMID 10074094, PMID 6251087, PMID 6997313, PMID 1557036, PMID 2995358, PMID 2002065, PMID 9205837, PMID 3042771, PMID 7610040, PMID 3003065, PMID 8195097, PMID 9097040, PMID 2846511, PMID 8940025

Pathway: Phospholipid Biosynthesis CL(14:0/16:0/18:1(9Z)/14:0) (SMP0604487, PW643591)